Cardiolipin Biosynthesis CL(22:5(7Z,10Z,13Z,16Z,19Z)/18:2(9Z,12Z)/18:1(9Z)/14:0) (SMP0243460)

Organism: Homo sapiens
Category: Metabolite Pathway / Metabolic

Summary:
Cardiolipin (CL) is an important component of the inner mitochondrial membrane where it constitutes about 20% of the total lipid composition. It is essential for the optimal function of numerous enzymes that are involved in mitochondrial energy metabolism (Wikipedia). Cardiolipin biosynthesis occurs mainly in the mitochondria, but there also exists an alternative synthesis route for CDP-diacylglycerol that takes place in the endoplasmic reticulum. This second route may supplement this pathway. All membrane-localized enzymes are coloured dark green in the image. First, dihydroxyacetone phosphate (or glycerone phosphate) from glycolysis is used by the cytosolic enzyme glycerol-3-phosphate dehydrogenase [NAD(+)] to synthesize sn-glycerol 3-phosphate. Second, the mitochondrial outer membrane enzyme glycerol-3-phosphate acyltransferase esterifies an acyl-group to the sn-1 position of sn-glycerol 3-phosphate to form 1-acyl-sn-glycerol 3-phosphate (lysophosphatidic acid or LPA). Third, the enzyme 1-acyl-sn-glycerol-3-phosphate acyltransferase converts LPA into phosphatidic acid (PA or 1,2-diacyl-sn-glycerol 3-phosphate) by esterifying an acyl-group to the sn-2 position of the glycerol backbone. PA is then transferred to the inner mitochondrial membrane to continue cardiolipin synthesis. Fourth, magnesium-dependent phosphatidate cytidylyltransferase catalyzes the conversion of PA into CDP-diacylglycerol. Fifth, CDP-diacylglycerol--glycerol-3-phosphate 3-phosphatidyltransferase synthesizes phosphatidylglycerophosphate (PGP). Sixth, phosphatidylglycerophosphatase and protein-tyrosine phosphatase dephosphorylates PGP to form phosphatidylglycerol (PG). Last, cardiolipin synthase catalyzes the synthesis of cardiolipin by transferring a phosphatidyl group from a second CDP-diacylglycerol to PG. It requires a divalent metal cation cofactor.

Reactions among these elements:
1. Dihydroxyacetone phosphate + NADH => Glycerol 3-phosphate + NAD; catalyst: Glycerol-3-phosphate dehydrogenase [NAD(+)], cytoplasmic (GPD1)
2. Clupanodonoyl-CoA + Glycerol 3-phosphate => Coenzyme A + LysoPA(22:5(7Z,10Z,13Z,16Z,19Z)/0:0); catalyst: Glycerol-3-phosphate acyltransferase (GPAM)
3. LysoPA(22:5(7Z,10Z,13Z,16Z,19Z)/0:0) + Linoleoyl-CoA => PA(22:5(7Z,10Z,13Z,16Z,19Z)/18:2(9Z,12Z)) + Coenzyme A; catalyst: 1-Acyl-sn-glycerol-3-phosphate acyltransferase epsilon (AGPAT5)
4. Cytidine triphosphate + PA(22:5(7Z,10Z,13Z,16Z,19Z)/18:2(9Z,12Z)) => Pyrophosphate + CDP-DG(22:5(7Z,10Z,13Z,16Z,19Z)/18:2(9Z,12Z)); catalyst: Phosphatidate cytidylyltransferase 2 (CDS2)
5. CDP-DG(22:5(7Z,10Z,13Z,16Z,19Z)/18:2(9Z,12Z)) + Glycerol 3-phosphate => PGP(22:5(7Z,10Z,13Z,16Z,19Z)/18:2(9Z,12Z)) + Cytidine monophosphate; catalyst: CDP-diacylglycerol--glycerol-3-phosphate 3-phosphatidyltransferase, mitochondrial (PGS1)

Proteins:
Glycerol-3-phosphate dehydrogenase [NAD(+)], cytoplasmic (GPD1, P21695); 1-Acyl-sn-glycerol-3-phosphate acyltransferase epsilon (AGPAT5, Q9NUQ2); Phosphatidate cytidylyltransferase 2 (CDS2, O95674); CDP-diacylglycerol--glycerol-3-phosphate 3-phosphatidyltransferase, mitochondrial (PGS1, Q32NB8); Phosphatidylglycerophosphatase and protein-tyrosine phosphatase 1 (PTPMT1, Q8WUK0); Cardiolipin synthase (CRLS1, Q9UJA2); Glycerol-3-phosphate acyltransferase

Genes in the diagram:
GPAM

Metabolites:
CDP-DG(18:1(9Z)/14:0); CDP-DG(22:5(7Z,10Z,13Z,16Z,19Z)/18:2(9Z,12Z)); Clupanodonoyl-CoA; Coenzyme A; Cytidine monophosphate; Cytidine triphosphate; Dihydroxyacetone phosphate; Glycerol 3-phosphate; Hydrogen Ion; Linoleoyl-CoA; LysoPA(22:5(7Z,10Z,13Z,16Z,19Z)/0:0); NAD; NADH; PA(22:5(7Z,10Z,13Z,16Z,19Z)/18:2(9Z,12Z)); PG(16:0/16:0); PGP(22:5(7Z,10Z,13Z,16Z,19Z)/18:2(9Z,12Z)); Phosphate; Pyrophosphate; Water

References:
PMID 16678169, PMID 21173190, PMID 22409430, PMID 18238778, PMID 16460752, PMID 24549054, PMID 7772607, PMID 14702039, PMID 17974005